A KEGG organism pathway
Organism: Agrobacterium sp. RAC06 (Prokaryotes > Bacteria > Alphaproteobacteria > Agrobacterium)
Projected from a reference pathway through KEGG orthologs, so not all of it need apply to this organism.

Reaction sequence 1
(1) Pyruvate + Thiamin diphosphate => 2-(alpha-Hydroxyethyl)thiamine diphosphate. Pyruvate + Thiamin diphosphate <=> 2-(alpha-Hydroxyethyl)thiamine diphosphate + CO2 (R00014, EC 1.2.4.1). Catalysed by pyruvate dehydrogenase E1 component subunit alpha: pdhA (BSY240_694); pyruvate dehydrogenase E1 component subunit beta: BSY240_693.
(2) 2-(alpha-Hydroxyethyl)thiamine diphosphate + Enzyme N6-(lipoyl)lysine <=> [Dihydrolipoyllysine-residue acetyltransferase] S-acetyldihydrolipoyllysine + Thiamin diphosphate (R03270, EC 1.2.4.1). Catalysed by pyruvate dehydrogenase E1 component subunit alpha: pdhA; pyruvate dehydrogenase E1 component subunit beta: BSY240_693.
(3) [Dihydrolipoyllysine-residue acetyltransferase] S-acetyldihydrolipoyllysine <=> Acetyl-CoA + Enzyme N6-(dihydrolipoyl)lysine. Acetyl-CoA + Enzyme N6-(dihydrolipoyl)lysine <=> CoA + [Dihydrolipoyllysine-residue acetyltransferase] S-acetyldihydrolipoyllysine (R02569, EC 2.3.1.12). Catalysed by pyruvate dehydrogenase E2 component (dihydrolipoyllysine-residue acetyltransferase): BSY240_692.
* Alternative to steps 1-3: Pyruvate => Acetyl-CoA. Pyruvate + CoA + NAD+ <=> Acetyl-CoA + CO2 + NADH + H+ (R00209, EC 1.2.1.104). Catalysed by pyruvate dehydrogenase E1 component subunit alpha: pdhA; pyruvate dehydrogenase E1 component subunit beta: BSY240_693; dihydrolipoyl dehydrogenase: lpdA (BSY240_3124), lpdA (BSY240_3562), lpdA (BSY240_689); pyruvate dehydrogenase E2 component (dihydrolipoyllysine-residue acetyltransferase): BSY240_692.
(4) Enzyme N6-(dihydrolipoyl)lysine <=> Enzyme N6-(lipoyl)lysine. Enzyme N6-(dihydrolipoyl)lysine + NAD+ <=> Enzyme N6-(lipoyl)lysine + NADH + H+ (R07618, EC 1.8.1.4). Catalysed by dihydrolipoyl dehydrogenase: lpdA.

Reaction sequence 2
(1) Acetyl-CoA <=> Acetyl phosphate. Acetyl-CoA + Orthophosphate <=> CoA + Acetyl phosphate (R00230, EC 2.3.1.8). Catalysed by phosphate acetyltransferase: BSY240_3833.
(2) Acetyl phosphate <=> Acetate. ATP + Acetate <=> ADP + Acetyl phosphate (R00315, EC 2.7.2.1). Catalysed by acetate kinase: ackA (BSY240_3832).

Reaction sequence 3
(1) (S)-Malate <=> Pyruvate + CO2. (S)-Malate + NADP+ <=> Pyruvate + CO2 + NADPH + H+ (R00216, EC 1.1.1.40). Catalysed by malate dehydrogenase (oxaloacetate-decarboxylating)(NADP+): tme (BSY240_2426), dme (BSY240_352).
(2) Pyruvate <=> Phosphoenolpyruvate. ATP + Pyruvate + Orthophosphate <=> AMP + Phosphoenolpyruvate + Diphosphate (R00206, EC 2.7.9.1). Catalysed by pyruvate, orthophosphate dikinase: ppdK (BSY240_1597).

Further reactions
* Oxaloacetate <=> (S)-Malate. (S)-Malate + NAD+ <=> Oxaloacetate + NADH + H+ (R00342, EC 1.1.1.37). Catalysed by malate dehydrogenase: mdh (BSY240_3116).
* Pyruvate <=> Phosphoenolpyruvate. ATP + Pyruvate + H2O <=> AMP + Phosphoenolpyruvate + Orthophosphate (R00199, EC 2.7.9.2). Catalysed by pyruvate, water dikinase: ppsA (BSY240_2613).
* Phosphoenolpyruvate => Pyruvate. ATP + Pyruvate <=> ADP + Phosphoenolpyruvate (R00200, EC 2.7.1.40). Catalysed by pyruvate kinase: BSY240_2307, pyk (BSY240_3997).
* Acetate <=> Acetyl adenylate. ATP + Acetate <=> Diphosphate + Acetyl adenylate (R00316, EC 6.2.1.1). Catalysed by acetyl-CoA synthetase: acs (BSY240_2883), BSY240_3234.
* Acetyl adenylate <=> Acetyl-CoA. Acetyl adenylate + CoA <=> AMP + Acetyl-CoA (R00236, EC 6.2.1.1). Catalysed by acetyl-CoA synthetase: acs, BSY240_3234.
* Acetyl-CoA => Acetoacetyl-CoA. 2 Acetyl-CoA <=> CoA + Acetoacetyl-CoA (R00238, EC 2.3.1.9). Catalysed by acetyl-CoA C-acetyltransferase: BSY240_2312, phbA (BSY240_3064), BSY240_3568.
* Acetyl-CoA => (S)-Malate. (S)-Malate + CoA <=> Acetyl-CoA + H2O + Glyoxylate (R00472, EC 2.3.3.9). Catalysed by malate synthase: glcB (BSY240_2821).
* Pyruvate => Oxaloacetate. ATP + Pyruvate + HCO3- <=> ADP + Orthophosphate + Oxaloacetate (R00344, EC 6.4.1.1). Catalysed by pyruvate carboxylase: pyc (BSY240_3048).
* Acetyl-CoA => Malonyl-CoA. ATP + Acetyl-CoA + HCO3- <=> ADP + Orthophosphate + Malonyl-CoA (R00742, EC 6.4.1.2). Catalysed by acetyl-CoA carboxylase, biotin carboxylase subunit: accC (BSY240_1028), BSY240_4529; acetyl-CoA carboxylase carboxyl transferase subunit alpha: accA (BSY240_3179); acetyl-CoA carboxylase carboxyl transferase subunit beta: accD (BSY240_2849); acetyl-CoA carboxylase biotin carboxyl carrier protein: accB (BSY240_1027), BSY240_4528; acetyl-CoA/propionyl-CoA/long-chain acyl-CoA carboxylase, biotin carboxylase, biotin carboxyl carrier protein: BSY240_2182.
* Acetyl-CoA => alpha-Isopropylmalate. alpha-Isopropylmalate + CoA <=> Acetyl-CoA + 3-Methyl-2-oxobutanoic acid + H2O (R01213, EC 2.3.3.13). Catalysed by 2-isopropylmalate synthase: BSY240_1264, leuA (BSY240_4315).
* (R)-Lactate => Pyruvate. (R)-Lactate + 2 Ferricytochrome c <=> Pyruvate + 2 Ferrocytochrome c + 2 H+ (R00197, EC 1.1.2.4). Catalysed by D-lactate dehydrogenase (cytochrome): BSY240_245.
* Oxaloacetate <=> Phosphoenolpyruvate. ATP + Oxaloacetate <=> ADP + Phosphoenolpyruvate + CO2 (R00341, EC 4.1.1.49). Catalysed by phosphoenolpyruvate carboxykinase (ATP): pckA (BSY240_2835).
* Phosphoenolpyruvate => Pyruvate. Nucleoside triphosphate + Pyruvate <=> NDP + Phosphoenolpyruvate (R02320, EC 2.7.1.40). Catalysed by pyruvate kinase: BSY240_2307, pyk.
* (S)-Malate <=> Fumarate. (S)-Malate <=> Fumarate + H2O (R01082, EC 4.2.1.2). Catalysed by fumarate hydratase, class I: BSY240_331; fumarate hydratase, class II: fumC (BSY240_333).
* (S)-Lactate => Pyruvate. (S)-Lactate + 2 Ferricytochrome c <=> Pyruvate + 2 Ferrocytochrome c + 2 H+ (R00196, EC 1.1.2.3). Catalysed by L-lactate dehydrogenase (cytochrome): BSY240_4219.
* (S)-Lactate <=> Pyruvate. (S)-Lactate + NAD+ <=> Pyruvate + NADH + H+ (R00703, EC 1.1.1.27). Catalysed by L-lactate dehydrogenase: BSY240_3141.
* Ethanol <=> Acetaldehyde. Ethanol + NADP+ <=> Acetaldehyde + NADPH + H+ (R00746, EC 1.1.1.2). Catalysed by alcohol dehydrogenase (NADP+): BSY240_4210.
* Acetaldehyde <=> Acetate. Acetaldehyde + NAD+ + H2O <=> Acetate + NADH + H+ (R00710, EC 1.2.1.3). Catalysed by aldehyde dehydrogenase (NAD+): BSY240_2780, BSY240_4093.
* Acetaldehyde <=> Acetate. Acetaldehyde + NADP+ + H2O <=> Acetate + NADPH + H+ (R00711, EC 1.2.1.-). Catalysed by aldehyde dehydrogenase: BSY240_4369.
* Ethanol <=> Acetaldehyde. Ethanol + NAD+ <=> Acetaldehyde + NADH + H+ (R00754, EC 1.1.1.1). Catalysed by alcohol dehydrogenase: BSY240_153; S-(hydroxymethyl)glutathione dehydrogenase / alcohol dehydrogenase: BSY240_476; alcohol dehydrogenase, propanol-preferring: BSY240_1869.
* (R)-S-Lactoylglutathione => (R)-Lactate. (R)-S-Lactoylglutathione + H2O <=> Glutathione + (R)-Lactate (R01736, EC 3.1.2.6). Catalysed by hydroxyacylglutathione hydrolase: gloB (BSY240_3196), BSY240_4387.
* (R)-Lactaldehyde <=> Methylglyoxal. (R)-Lactaldehyde + NAD+ <=> Methylglyoxal + NADH + H+ (R02527, EC 1.1.1.79). Catalysed by glyoxylate/hydroxypyruvate reductase: BSY240_2645.
* Methylglyoxal => Pyruvate. Methylglyoxal + NAD+ + H2O <=> Pyruvate + NADH + H+ (R00203, EC 1.2.1.22). Catalysed by lactaldehyde dehydrogenase / glycolaldehyde dehydrogenase: BSY240_3139.
* (S)-Lactaldehyde => (S)-Lactate. (S)-Lactaldehyde + NAD+ + H2O <=> (S)-Lactate + NADH + H+ (R01446, EC 1.2.1.22). Catalysed by lactaldehyde dehydrogenase / glycolaldehyde dehydrogenase: BSY240_3139.
* (R)-S-Lactoylglutathione <=> Methylglyoxal. (R)-S-Lactoylglutathione <=> Glutathione + Methylglyoxal (R02530, EC 4.4.1.5). Catalysed by lactoylglutathione lyase: BSY240_4085, gloA (BSY240_781).

Name of this pathway: Pyruvate metabolism - Agrobacterium sp. RAC06
KEGG pathway agc00620
Class: Metabolism > Carbohydrate metabolism

Modules complete in this genome
* Phosphate acetyltransferase-acetate kinase pathway, acetyl-CoA => acetate (M00579)
* Pyruvate oxidation, pyruvate => acetyl-CoA (M00307)
* CAM (Crassulacean acid metabolism), light (M00169)
